Heme synthesis in Lactobacillus plantarum IPLA88
Subsystem of AGORA2 Lactobacillus plantarum IPLA88, a genome-scale metabolic model of Lactobacillus plantarum IPLA88, version 2.01. It holds 6 reactions and 1 gene.
Reactions are grouped by the subsystem they have in other AGORA2 strains.

reaction | equation | compartment | EC | gene rule | PMID
Ferrochelatase, Cytosol | Fe2+ + Protoporphyrin -> 2 proton + Protoheme | cytoplasm | - | L103_RS14880 | -
glutamate-1-semialdehyde aminotransferase | L-Glutamate 1-semialdehyde <-> 5-Amino-4-oxopentanoate | cytoplasm | 5.4.3.8 | - | -
Porphobilinogen Synthase | 2 5-Amino-4-oxopentanoate -> 2 Water + proton + Porphobilinogen | cytoplasm | 4.2.1.24 | - | -
Hydroxymethylbilane Synthase | Water + 4 Porphobilinogen -> Hydroxymethylbilane + 4 Ammonium | cytoplasm | 2.5.1.61, 4.3.1.8 | - | -
Uroporphyrinogen-Iii Synthase | Hydroxymethylbilane -> Water + Uroporphyrinogen III | cytoplasm | 4.2.1.75 | - | -
Uroporphyrinogen Decarboxylase (Uroporphyrinogen Iii) | 4 proton + Uroporphyrinogen III -> 4 Carbon dioxide + Coproporphyrinogen III | cytoplasm | 4.1.1.37 | - | -